AGORA2 Bacteroides vulgatus ERR2230150: Galactose metabolism
Organism: Bacteroides vulgatus ERR2230150
5 reactions and 33 genes.

reaction | equation | compartment | EC | gene rule | PMID
b-galactosidase | H2O + Lactose → D-Galactose + D-glucose | cytosol | 3.2.1.23 | ERR2230150.contigs.RAST.CDS.714 or ERR2230150.contigs.RAST.CDS.3340 or ERR2230150.contigs.RAST.CDS.4091 or ERR2230150.contigs.RAST.CDS.2635 or ERR2230150.contigs.RAST.CDS.4279 or ERR2230150.contigs.RAST.CDS.4496 or ERR2230150.contigs.RAST.CDS.1116 or ERR2230150.contigs.RAST.CDS.3104 or ERR2230150.contigs.RAST.CDS.4497 or ERR2230150.contigs.RAST.CDS.3699 or ERR2230150.contigs.RAST.CDS.712 or ERR2230150.contigs.RAST.CDS.2623 or ERR2230150.contigs.RAST.CDS.2189 or ERR2230150.contigs.RAST.CDS.3438 or ERR2230150.contigs.RAST.CDS.1958 or ERR2230150.contigs.RAST.CDS.3401 or ERR2230150.contigs.RAST.CDS.3373 or ERR2230150.contigs.RAST.CDS.4488 or ERR2230150.contigs.RAST.CDS.1304 or ERR2230150.contigs.RAST.CDS.3381 or ERR2230150.contigs.RAST.CDS.4852 or ERR2230150.contigs.RAST.CDS.1563 or ERR2230150.contigs.RAST.CDS.3376 or ERR2230150.contigs.RAST.CDS.4453 or ERR2230150.contigs.RAST.CDS.1638 or ERR2230150.contigs.RAST.CDS.2190 or ERR2230150.contigs.RAST.CDS.2390 or ERR2230150.contigs.RAST.CDS.713 | -
Galactokinase | ATP + D-Galactose → ADP + D-galactopyranose 1-phosphate + H+ | cytosol | 2.7.1.6 | ERR2230150.contigs.RAST.CDS.4721 | -
UDPglucose-Hexose-1-Phosphate Uridylyltransferase | D-galactopyranose 1-phosphate + UDPglucose ⇌ D-Glucose 1-phosphate + UDP-D-galactose(2-) | cytosol | 2.7.7.12 | - | -
UTP-Glucose-1-Phosphate Uridylyltransferase | D-Glucose 1-phosphate + H+ + UTP ⇌ Diphosphate + UDPglucose | cytosol | 2.7.7.9 | - | -
UDPglucose 4-Epimerase | UDPglucose ⇌ UDP-D-galactose(2-) | cytosol | 5.1.3.2 | ERR2230150.contigs.RAST.CDS.1369 or ERR2230150.contigs.RAST.CDS.4195 or ERR2230150.contigs.RAST.CDS.522 or ERR2230150.contigs.RAST.CDS.169 | -